One subsystem of metaCycRxns (SysBioChalmers/RAVEN), a genome-scale metabolic model of an organism or community that the file does not name: 5 reactions.

- Acetyl-CoA + 6 D-methylmalonyl-CoA + 6 NADPH + 12 H+ → 6 CO2 + 7 CoA + 8,8a-Deoxyoleandolide + 6 NADP + H2O. 8,8a-deoxyoleandolide synthase, no gene assigned. PMID 11514520.
- 8,8a-Deoxyoleandolide + O2 → Oleandolide + H2O. rxn04315, no gene assigned.
- dTDP-L-olivose + Oleandolide → L-Olivosyl-oleandolide + H+ + dTDP. rxn04316, no gene assigned. PMID 11514520.
- L-Olivosyl-oleandolide + S-Adenosyl-L-methionine → S-Adenosyl-homocysteine + L-Oleandrosyl-oleandolide + H+. rxn04317 (EC 2.1.1.239), no gene assigned.
- dTDP-alpha-D-desosamine + L-Oleandrosyl-oleandolide → Romicil + H+ + dTDP. rxn04318, no gene assigned. PMID 11514520.

Subsystem: oleandomycin biosynthesis